Terpenoid backbone biosynthesis in Methylocystis bryophila
Subsystem of mbry_add_from_modelseed_3_2 (xinlia/BuildGEM), a genome-scale metabolic model of Methylocystis bryophila. It holds 12 reactions.
The model file names no subsystems; reactions are grouped by the subsystem or pathway that their identifiers have in BiGG, VMH, KEGG or MetaCyc, so a group may be only a fragment of its pathway.

reaction | equation | compartment | EC | gene rule | PMID
rxn03958_c0: 1-Deoxy-D-xylulose-5-phosphate isomeroreductase | 2-C-methyl-D-erythritol4-phosphate + NADP -> NADPH + H+ + 1-deoxy-D-xylulose5-phosphate | cytosol | 1.1.1.267 | - | -
rxn03907_c0: CTP: 2-C-Methyl-D-erythritol 4-phosphate cytidylyltransferase | CTP + 2-C-methyl-D-erythritol4-phosphate -> 4--cytidine5-diphospho-2-C-methyl-D-erythritol + PPi | cytosol | 2.7.7.60 | - | -
rxn03908_c0: ATP:4-(Cytidine 5'-diphospho)-2-C-methyl-D-erythritol 2-phosphotransferase | ATP + 4--cytidine5-diphospho-2-C-methyl-D-erythritol -> 2-phospho-4--cytidine5-diphospho-2-C-methyl-D-erythritol + ADP + H+ | cytosol | 2.7.1.148 | - | -
rxn03910_c0: 2-Phospho-4-(cytidine 5'-diphospho)-2-C-methyl-D-erythritol CMP-lyase (cyclizing) | 2-phospho-4--cytidine5-diphospho-2-C-methyl-D-erythritol -> 2-C-methyl-D-erythritol2-4-cyclodiphosphate + CMP | cytosol | 4.6.1.12 | - | -
rxn14070_c0: (E)-4-hydroxy-3-methylbut-2-en-1-yl-diphosphate:oxidized ferredoxinoxidoreductase (hydrating) | 2 H+ + 2-C-methyl-D-erythritol2-4-cyclodiphosphate + 2 Reducedferredoxin -> 1-Hydroxy-2-methyl-2-butenyl 4-diphosphate + H2O + 2 Oxidizedferredoxin | cytosol | 1.17.7.1 | - | -
rxn08352_c0: 1-hydroxy-2-methyl-2-(E)-butenyl 4-diphosphate reductase (dmpp) | NADH + H+ + 1-Hydroxy-2-methyl-2-butenyl 4-diphosphate -> DMAPP + H2O + NAD | cytosol | 1.17.1.2 | - | -
rxn01213_c0: Dimethylallyl-diphosphate:isopentenyl-diphosphate | Isopentenyldiphosphate + DMAPP -> Geranyldiphosphate + PPi + H+ | cytosol | 2.5.1.1 | - | -
rxn01466_c0: Geranyl-diphosphate:isopentenyl-diphosphate geranyltrans-transferase | Isopentenyldiphosphate + Geranyldiphosphate -> PPi + H+ + Farnesyldiphosphate | cytosol | 2.5.1.10 | - | -
rxn09037_c0: (2E,6E)-farnesyl-diphosphate:isopentenyl-diphosphate farnesyltranstransferase (adding 5 isopentenyl units) | 5 Isopentenyldiphosphate + Farnesyldiphosphate -> Farnesylfarnesylgeraniol + 5 PPi + 5 H+ | cytosol | 2.5.1.90 | - | -
rxn04113_c0: isopentenyl-diphosphate:NAD(P)+ oxidoreductase | NADPH + H+ + 1-Hydroxy-2-methyl-2-butenyl 4-diphosphate -> H2O + NADP + Isopentenyldiphosphate | cytosol | 1.17.1.2 | - | -
rxn04308_c0: (2E,6E)-farnesyl-diphosphate:isopentenyl-diphosphate cistransferase (adding 8 isopentenyl units) | 7 Isopentenyldiphosphate + trans,trans,cis-Geranylgeranyl diphosphate -> 7 PPi + 7 H+ + Bactoprenyl diphosphate | cytosol | 2.5.1.31 | - | -
rxn16686_c0: CAAX protease | S-Farnesyl protein + H2O -> Peptide + Protein C-terminal S-farnesyl-L-cysteine | cytosol | 3.4.22.-, 3.4.24.84 | - | -